GCA_900637515.1 (dienerlab/2026_strain_course): L-leucine biosynthesis
Organism: an organism or community that the file does not name
7 reactions and 3 genes.

1. (2R,3S)-3-methylmalate:NAD+ oxidoreductase (rxn00735_c0), EC 1.1.1.85
   NAD + D-erythro-3-Methylmalate → CO2 + NADH + 2-Oxobutyrate  (cytosol)
   Genes: LR134375_1_83

2. L-Leucine:2-oxoglutarate aminotransferase (rxn00806_c0), EC 2.6.1.42
   2-Oxoglutarate + L-Leucine ⇌ L-Glutamate + 4MOP  (cytosol)
   Genes: LR134375_1_1157

3. L-Valine:2-oxoglutarate aminotransferase (rxn00903_c0), EC 2.6.1.42
   2-Oxoglutarate + L-Valine ⇌ L-Glutamate + 3-Methyl-2-oxobutanoate  (cytosol)
   Genes: LR134375_1_1157

4. L-Isoleucine:2-oxoglutarate aminotransferase (rxn01575_c0), EC 2.6.1.42
   2-Oxoglutarate + L-Isoleucine ⇌ L-Glutamate + 3MOP  (cytosol)
   Genes: LR134375_1_1157

5. acetyl-CoA:3-methyl-2-oxobutanoate C-acetyltransferase (thioester-hydrolysing, carboxymethyl-forming) (rxn00902_c0), EC 2.3.3.13
   H2O + Acetyl-CoA + 3-Methyl-2-oxobutanoate → H+ + CoA + 2-Isopropylmalate  (cytosol)
   Genes: LR134375_1_80

6. 3-Isopropylmalate:NAD+ oxidoreductase (rxn03062_c0), EC 1.1.1.85
   NAD + 3-Isopropylmalate ⇌ H+ + NADH + 2-isopropyl-3-oxosuccinate  (cytosol)
   Genes: LR134375_1_83

7. 3-isopropylmalate dehydrogenase (rxn11245_c0), EC 1.1.1.85
   NAD + 3-Isopropylmalate → CO2 + NADH + 4MOP  (cytosol)
   Genes: LR134375_1_83

Genes: LR134375_1_83, LR134375_1_1157, LR134375_1_80